Fructose and mannose metabolism in an organism or community that the file does not name
Subsystem of M_xanthus_V4_efflux_P_Caulobacter (BondonMickael/M_xanthus-E_coli-Predation), a genome-scale metabolic model of an organism or community that the file does not name. It holds 8 reactions and 9 genes.
The model file names no subsystems; reactions are grouped by the subsystem or pathway that their identifiers have in BiGG, VMH, KEGG or MetaCyc, so a group may be only a fragment of its pathway.

- Protein N-pros-phosphohistidine + L-Sorbose ⇌ L-Sorbose 1P + Protein histidine in the cytosol. Protein-N(pai)-phosphohistidine:sugar N(pai)-phosphotransferase (EC 2.7.1.69), encoded by MXAN_6533.
- ATP + D-fructose-1-phosphate → ADP + D-fructose-1,6-bisphosphate + H+ in the cytosol. ATP:D-fructose-1-phosphate 6-phosphotransferase (EC 2.7.1.56), encoded by MXAN_2372.
- L-Fuculose1-phosphate ⇌ Glycerone-phosphate + L-Lactaldehyde in the cytosol. L-Fuculose-1-phosphate lactaldehyde-lyase (EC 4.1.2.17), encoded by MXAN_6384.
- NAD + Sorbitol ⇌ D-Fructose + H+ + NADH in the cytosol. D-Glucitol:NAD+ 2-oxidoreductase (EC 1.1.1.14, 1.1.1.15), encoded by MXAN_6159.
- D-mannose-6-phosphate ⇌ D-Mannose1-phosphate in the cytosol. D-Mannose 6-phosphate 1,6-phosphomutase (EC 5.4.2.8), encoded by MXAN_6499 and MXAN_3503.
- GTP + D-Mannose1-phosphate → GDP-mannose + PPi in the cytosol. GTP:alpha-D-mannose-1-phosphate guanylyltransferase (EC 2.7.7.13), encoded by MXAN_6501.
- GDP-mannose → GDP-4-dehydro-D-rhamnose + H2O in the cytosol. GDP-mannose 4,6-hydro-lyase (GDP-4-dehydro-6-deoxy-D-mannose-forming) [c] (EC 4.2.1.47), encoded by MXAN_5327 and MXAN_5328.
- GDP + D-Mannose1-phosphate → GDP-mannose + Phosphate in the cytosol. GDP:D-mannose-1-phosphate guanylyltransferase (EC 2.7.7.22), encoded by MXAN_6501.

Genes: MXAN_5327, MXAN_5328, MXAN_6501, MXAN_6533, MXAN_2372, MXAN_6384, MXAN_6159, MXAN_6499, MXAN_3503